Organism: Pseudomonas aeruginosa
Category: Metabolite Pathway / Metabolic
Propagated by homology from SMP0001359

## Steps
1. Dihydroxyacetone phosphate + Hydrogen Ion + NADPH => NADP + Glycerol 3-phosphate; enzyme: glycerol-3-phosphate dehydrogenase (aerobic); EC 1.1.1.94
2. acyl-[acp] + Glycerol 3-phosphate => a holo-[acyl-carrier protein] + LPA(16:0/0:0); enzyme: Glycerol-3-phosphate acyltransferase (plsB); EC 2.3.1.15
3. LPA(16:0/0:0) + 9,10-Methylenehexadecanoyl-CoA => Coenzyme A + PA(16:0/17:0cycw7)
4. Cytidine triphosphate + Hydrogen Ion + PA(16:0/17:0cycw7) => Pyrophosphate + CDP-DG(16:0/17:0cycw7)
5. L-Serine + CDP-DG(16:0/17:0cycw7) => Cytidine monophosphate + PS(16:0/17:0cycw7) + Hydrogen Ion
6. PS(16:0/17:0cycw7) + Hydrogen Ion => PE(16:0/17:0cycw7) + Carbon dioxide; enzyme: Phosphatidylserine decarboxylase proenzyme (psd)
7. Glycerol 3-phosphate + CDP-DG(16:0/17:0cycw7) => Cytidine monophosphate + Hydrogen Ion + PGP(16:0/17:0cycw7); EC 2.7.8.5
8. Water + PGP(16:0/17:0cycw7) => PG(16:0/17:0cycw7) + Phosphate; enzyme: phosphatidylglycerophosphatase
9. 2 PG(16:0/17:0cycw7) => Glycerol + CL(16:0/17:0cycw7/16:0/17:0cycw7); enzyme: cardiolipin synthase (clsA); EC 2.7.8.-
10. PG(16:0/17:0cycw7) + PE(16:0/17:0cycw7) => Ethanolamine + CL(16:0/17:0cycw7/16:0/17:0cycw7)
11. LPA(16:0/0:0) + acyl-[acp] => a holo-[acyl-carrier protein] + PA(16:0/17:0cycw7); EC 2.3.1.51
12. Palmityl-CoA + Glycerol 3-phosphate => Coenzyme A + LPA(16:0/0:0); enzyme: Glycerol-3-phosphate acyltransferase (plsB)

## Linked pathways
Glycolysis and Pyruvate Dehydrogenase (SMP0000807) via Dihydroxyacetone phosphate

## Proteins
Cardiolipin synthase A (clsA, B7V5T6); acyl-[acp]; Phosphatidylserine decarboxylase proenzyme (psd, A6VD70); Glycerol-3-phosphate acyltransferase (plsB, B7V2U0)

## Metabolites
9,10-Methylenehexadecanoyl-CoA; CDP-DG(16:0/17:0cycw7); CL(16:0/17:0cycw7/16:0/17:0cycw7); Carbon dioxide; Coenzyme A; Cytidine monophosphate; Cytidine triphosphate; Dihydroxyacetone phosphate; Ethanolamine; Glycerol; Glycerol 3-phosphate; Hydrogen Ion; L-Serine; LPA(16:0/0:0); NADP; NADPH; PA(16:0/17:0cycw7); PE(16:0/17:0cycw7); PG(16:0/17:0cycw7); PGP(16:0/17:0cycw7); PS(16:0/17:0cycw7); Palmityl-CoA; Phosphate; Pyrophosphate; Water; a holo-[acyl-carrier protein]

## Summary
Phospholipids are membrane components in P. aeruginosa. All phospholipids contain sn-glycerol-3-phosphate esterified with fatty acids at the sn-1 and sn-2 positions. The reaction starts from a glycerone phosphate (dihydroxyacetone phosphate) produced in glycolysis. The glycerone phosphate is transformed into an sn-glycerol 3-phosphate (glycerol 3 phosphate) by NADPH-driven glycerol-3-phosphate dehydrogenase. sn-Glycerol 3-phosphate is transformed to a 1-acyl-sn-glycerol 3-phosphate (lysophosphatidic acid). This can be achieved by an sn-glycerol-3-phosphate acyltransferase that interacts either with a long-chain acyl-CoA or with an acyl-[acp]. The 1-acyl-sn-glycerol 3-phosphate is transformed into a 1,2-diacyl-sn-glycerol 3-phosphate (phosphatidic acid) through a 1-acylglycerol-3-phosphate O-acyltransferase. This compound is then converted into a CPD-diacylglycerol through a CTP phosphatidate cytididyltransferase. CPD-diacylglycerol can be transformed either into an L-1-phosphatidylserine or an L-1-phosphatidylglycerol-phosphate through a phosphatidylserine synthase or a phosphatidylglycerophosphate synthase, respectively. The L-1-phosphatidylserine transforms into L-1-phosphatidylethanolamine through a phosphatidylserine decarboxylase. On the other hand, L-1-phosphatidylglycerol-phosphate gets transformed into an L-1-phosphatidyl-glycerol through a phosphatidylglycerophosphatase. These 2 products combine to produce a cardiolipin and an ethanolamine. The L-1 phosphatidyl-glycerol can also interact with cardiolipin synthase resulting in a glycerol and a cardiolipin.

## References
PMID 17038190, PMID 28767643, PMID 8654980, PMID 10984043, PMID 19047519

Pathway: Phospholipid Biosynthesis CL(16:0/17:0cycw7/16:0/17:0cycw7) (SMP0121670, PW122978)